One subsystem of v4.1.2 (Halion1/dFBA-Y.lipo), a genome-scale metabolic model of Yarrowia lipolytica: 106 reactions and 33 genes.

1. acetyl-CoA C-acyltransferase (palmitoyl-CoA), EC 2.3.1.16
   3-oxooctadecanoyl-CoA + CoA => acetyl-CoA + palmitoyl-CoA  (peroxisome)
   Genes: YALI0E18568g
   Note: Reaction included due to orthology and bidirectional BLAST with S. cerevisiae gene, added by getModelFromHomology

2. acyl-CoA oxidase (hexadecanoyl-CoA), EC 1.3.3.6
   oxygen + palmitoyl-CoA => hexadec-2-enoyl-CoA + hydrogen peroxide  (peroxisome)
   Genes: YALI0D24750g

3. fatty-acid--CoA ligase (hexadecanoate), EC 6.2.1.3
   ATP + CoA + palmitate <=> AMP + palmitoyl-CoA + diphosphate  (peroxisome)
   Genes: YALI0E16016g
   KEGG R01280
   Note: Reaction included due to orthology with S. cerevisiae gene

4. acetyl-CoA C-acyltransferase (tetracosanoyl-CoA), EC 2.3.1.16
   3-oxohexacosanoyl-CoA + CoA => acetyl-CoA + tetracosanoyl-CoA  (peroxisome)
   Genes: YALI0E18568g
   Note: Reaction included due to orthology and bidirectional BLAST with S. cerevisiae gene, added by getModelFromHomology

5. acyl-CoA oxidase (tetracosanoyl-CoA), EC 1.3.3.6
   oxygen + tetracosanoyl-CoA => hydrogen peroxide + trans-tetracos-2-enoyl-CoA  (peroxisome)
   Genes: YALI0E32835g or YALI0E06567g or YALI0D24750g or YALI0C23859g or YALI0E27654g or YALI0F10857g
   Evidence: PMID 12697341
   Note: POX2, POX4, POX5

6. acetyl-CoA C-acyltransferase (myristoyl-CoA), EC 2.3.1.16
   3-oxopalmitoyl-CoA + CoA => acetyl-CoA + myristoyl-CoA  (peroxisome)
   Genes: YALI0E18568g
   KEGG R03991
   Note: Reaction included due to orthology and bidirectional BLAST with S. cerevisiae gene, added by getModelFromHomology

7. acyl-CoA oxidase (tetradecanoyl-CoA), EC 1.3.3.6
   myristoyl-CoA + oxygen => hydrogen peroxide + trans-tetradec-2-enoyl-CoA  (peroxisome)
   Genes: YALI0D24750g

8. fatty-acid--CoA ligase (tetradecanoate), EC 6.2.1.3
   ATP + CoA + myristate <=> AMP + myristoyl-CoA + diphosphate  (peroxisome)
   Genes: YALI0E16016g
   Note: Reaction included due to orthology with S. cerevisiae gene

9. acetyl-CoA C-acetyltransferase, EC 2.3.1.9
   2 acetyl-CoA => acetoacetyl-CoA + CoA  (cytoplasm)
   Genes: YALI0B08536g or YALI0E11099g

10. acetyl-CoA C-acetyltransferase, EC 2.3.1.9
   2 acetyl-CoA => acetoacetyl-CoA + CoA  (mitochondrion)
   Genes: YALI0B08536g or YALI0E11099g

11. acetyl-CoA C-acyltransferase (lauroyl-CoA), EC 2.3.1.16
   3-oxotetradecanoyl-CoA + CoA => acetyl-CoA + lauroyl-CoA  (peroxisome)
   Genes: YALI0E18568g
   KEGG R03858
   Note: Reaction included due to orthology and bidirectional BLAST with S. cerevisiae gene, added by getModelFromHomology

12. acyl-CoA oxidase (dodecanoyl-CoA), EC 1.3.3.6
   lauroyl-CoA + oxygen => hydrogen peroxide + trans-dodec-2-enoyl-CoA  (peroxisome)
   Genes: YALI0D24750g

13. fatty-acid--CoA ligase (dodecanoate), EC 6.2.1.3
   ATP + CoA + laurate <=> AMP + lauroyl-CoA + diphosphate  (peroxisome)
   Genes: YALI0E16016g
   Note: Reaction included due to orthology with S. cerevisiae gene

14. acetyl-CoA C-acyltransferase (octanoyl-CoA), EC 2.3.1.16
   3-oxodecanoyl-CoA + CoA => acetyl-CoA + octanoyl-CoA  (peroxisome)
   Genes: YALI0E18568g
   KEGG R03778
   Note: Reaction included due to orthology and bidirectional BLAST with S. cerevisiae gene, added by getModelFromHomology

15. fatty-acid--CoA ligase (octanoate), EC 6.2.1.3
   ATP + CoA + octanoate <=> AMP + octanoyl-CoA + diphosphate  (peroxisome)
   Genes: YALI0E16016g
   Note: Reaction included due to orthology with S. cerevisiae gene

16. acyl-CoA oxidase (octanoyl-CoA), EC 1.3.3.6
   octanoyl-CoA + oxygen => hydrogen peroxide + trans-oct-2-enoyl-CoA  (peroxisome)
   Genes: YALI0D24750g or YALI0D27654g or YALI0C23859g
   Evidence: PMID 12697341
   Note: POX3, POX4, POX5

17. acetyl-CoA C-acyltransferase (decanoyl-CoA), EC 2.3.1.16
   3-oxolauroyl-CoA + CoA => acetyl-CoA + decanoyl-CoA  (peroxisome)
   Genes: YALI0E18568g
   KEGG R04742
   Note: Reaction included due to orthology and bidirectional BLAST with S. cerevisiae gene, added by getModelFromHomology

18. acyl-CoA oxidase (decanoyl-CoA), EC 1.3.3.6
   decanoyl-CoA + oxygen => hydrogen peroxide + trans-dec-2-enoyl-CoA  (peroxisome)
   Genes: YALI0D24750g

19. fatty-acid--CoA ligase (decanoate), EC 6.2.1.3
   ATP + CoA + decanoate <=> AMP + decanoyl-CoA + diphosphate  (peroxisome)
   Genes: YALI0E16016g
   Note: Reaction included due to orthology with S. cerevisiae gene

20. acetyl-Coa carboxylase, EC 6.3.4.14, 6.4.1.2
   acetyl-CoA + ATP + bicarbonate => ADP + H+ + phosphate + malonyl-CoA  (mitochondrion)
   Genes: YALI0C11407g
   Evidence: PMID 14761959
   KEGG R00742
   Note: Reaction included due to bidirectional BLAST with S. cerevisiae gene, added by getModelFromHomology

21. malonyl-CoA-ACP transacylase, EC 2.3.1.39
   ACP1 + malonyl-CoA <=> carboxyacetyl-ACP + CoA  (mitochondrion)
   Genes: (YALI0F30679g and YALI0A19096g and YALI0C19624g and YALI0D14850g) or (YALI0D24629g and YALI0F29975g and YALI0E18590g)
   Evidence: PMID 15387819
   KEGG R01626
   Note: Reaction curated in iYali4.0

22. B-ketoacyl-ACP synthase (acetoacetyl-ACP), EC 2.3.1.41
   acetyl-ACP + carboxyacetyl-ACP + H+ => CO2 + ACP1 + acetoacetyl-ACP  (mitochondrion)
   Genes: (YALI0F30679g and YALI0D14850g) or (YALI0F30679g and YALI0D24629g)
   Evidence: PMID 8412701
   Note: Reaction included due to orthology and bidirectional BLAST with S. cerevisiae gene, added by getModelFromHomology, manual curated grRules

23. 3-oxoacyl-ACP reductase (3-hydroxybutanoyl-ACP), EC 1.1.1.100
   H+ + NADPH + acetoacetyl-ACP => NADP(+) + 3-hydroxybutanoyl-ACP  (mitochondrion)
   Genes: YALI0C19965g or YALI0D05929g or YALI0F29975g
   Evidence: PMID 9388293
   Note: Reaction included due to orthology with S. cerevisiae gene, added by getModelFromHomology

24. B-ketoacyl-ACP synthase (3-oxo-hexanoyl-ACP), EC 2.3.1.41
   carboxyacetyl-ACP + H+ + butanoyl-ACP => CO2 + ACP1 + 3-oxo-hexanoyl-ACP  (mitochondrion)
   Genes: (YALI0F30679g and YALI0D14850g) or (YALI0F30679g and YALI0D24629g)
   Evidence: PMID 8412701
   Note: Reaction included due to orthology and bidirectional BLAST with S. cerevisiae gene, added by getModelFromHomology, manual curated grRules

25. 3-oxoacyl-ACP reductase (3-hydroxyhexanoyl-ACP), EC 1.1.1.100
   H+ + NADPH + 3-oxo-hexanoyl-ACP => NADP(+) + 3-hydroxyhexanoyl-ACP  (mitochondrion)
   Genes: YALI0C19965g or YALI0D05929g or YALI0F29975g
   Evidence: PMID 9388293
   Note: Reaction included due to orthology with S. cerevisiae gene, added by getModelFromHomology

26. B-ketoacyl-ACP synthase (3-oxo-octanoyl-ACP), EC 2.3.1.41
   carboxyacetyl-ACP + H+ + hexanoyl-ACP => CO2 + ACP1 + 3-oxo-octanoyl-ACP  (mitochondrion)
   Genes: (YALI0F30679g and YALI0D14850g) or (YALI0F30679g and YALI0D24629g)
   Evidence: PMID 8412701
   Note: Reaction included due to orthology and bidirectional BLAST with S. cerevisiae gene, added by getModelFromHomology, manual curated grRules

27. 3-oxoacyl-ACP reductase (3-hydroxyoctanoyl-ACP), EC 1.1.1.100
   H+ + NADPH + 3-oxo-octanoyl-ACP => NADP(+) + 3-hydroxyoctanoyl-ACP  (mitochondrion)
   Genes: YALI0C19965g or YALI0D05929g or YALI0F29975g
   Evidence: PMID 9388293
   Note: Reaction included due to orthology with S. cerevisiae gene, added by getModelFromHomology

28. acetyl-CoA carboxylase, reaction, EC 6.3.4.14
   acetyl-CoA + ATP + bicarbonate => ADP + H+ + malonyl-CoA + phosphate  (cytoplasm)
   Genes: YALI0E30591g and YALI0C11407g
   KEGG R00742
   Note: Reaction included due to orthology and bidirectional BLAST with S. cerevisiae gene, added by getModelFromHomology

29. fatty-acyl-CoA synthase (n-C16:0CoA), EC 2.3.1.86
   acetyl-CoA + 21 H+ + 7 malonyl-CoA + 14 NADPH => 7 CO2 + 7 CoA + 7 H2O + 14 NADP(+) + palmitoyl-CoA  (cytoplasm)
   Genes: YALI0B15059g and YALI0B19382g
   Evidence: PMID 22345606
   Note: Reaction included due to orthology and bidirectional BLAST with S. cerevisiae gene, added by getModelFromHomology

30. fatty-acyl-CoA synthase (n-C18:0CoA), EC 2.3.1.86
   acetyl-CoA + 24 H+ + 8 malonyl-CoA + 16 NADPH => 8 CO2 + 8 CoA + 8 H2O + 16 NADP(+) + stearoyl-CoA  (cytoplasm)
   Genes: YALI0B15059g and YALI0B19382g
   Evidence: PMID 22345606
   Note: Reaction included due to orthology and bidirectional BLAST with S. cerevisiae gene, added by getModelFromHomology

31. acyl-CoA oxidase (hexacosanoyl-CoA), EC 1.3.3.6
   hexacosanoyl-CoA + oxygen => hydrogen peroxide + trans-hexacos-2-enoyl-CoA  (peroxisome)
   Genes: YALI0D24750g

32. fatty acid oxidation (C18:2)
   8 CoA + 8 H2O + 8 NAD + 6 oxygen + octadec-9-ynoyl-CoA => 9 acetyl-CoA + 8 H+ + 6 hydrogen peroxide + 8 NADH  (peroxisome)
   Genes: YALI0C23859g or YALI0D24750g or YALI0E06567g or YALI0E27654g or YALI0E32835g or (YALI0F10857g and YALI0E18568g and YALI0E15378g and YALI0F22121g)
   Note: Reaction curated in iYali4.0

33. enoyl-ACP reductase (butanoyl-ACP), EC 1.3.1.104
   H+ + NADPH + trans-but-2-enoyl-ACP => NADP(+) + butanoyl-ACP  (mitochondrion)
   Genes: YALI0C19624g
   Evidence: PMID 11509667
   Note: Reaction included due to orthology and bidirectional BLAST with S. cerevisiae gene, added by getModelFromHomology

34. enoyl-ACP reductase (hexanoyl-ACP), EC 1.3.1.104
   H+ + NADPH + trans-hex-2-enoyl-ACP => NADP(+) + hexanoyl-ACP  (mitochondrion)
   Genes: YALI0C19624g
   Evidence: PMID 11509667
   Note: Reaction included due to orthology and bidirectional BLAST with S. cerevisiae gene, added by getModelFromHomology

35. enoyl-ACP reductase (octanoyl-ACP), EC 1.3.1.104
   H+ + NADPH + trans-oct-2-enoyl-ACP => NADP(+) + octanoyl-ACP  (mitochondrion)
   Genes: YALI0C19624g
   Evidence: PMID 11509667
   Note: Reaction included due to orthology and bidirectional BLAST with S. cerevisiae gene, added by getModelFromHomology

36. fatty-acid--CoA ligase (dodecanoate), ER membrane, EC 6.2.1.3
   CoA + ATP + laurate <=> lauroyl-CoA + AMP + diphosphate  (endoplasmic reticulum membrane)
   Genes: YALI0D17864g
   Evidence: PMID 22345606
   Note: Reaction included due to orthology and bidirectional BLAST with S. cerevisiae gene, added by getModelFromHomology

37. elongase I (3-oxotetradecanoyl-CoA), EC 2.3.1.199
   lauroyl-CoA + malonyl-CoA + H+ => CO2 + CoA + 3-oxotetradecanoyl-CoA  (endoplasmic reticulum membrane)
   Genes: YALI0B20196g
   Evidence: PMID 22345606
   Note: Reaction included due to bidirectional BLAST with S. cerevisiae gene, added by getModelFromHomology

38. B-ketoacyl-CoA reductase ((S)-3-hydroxytetradecanoyl-CoA), EC 1.1.1.330
   H+ + 3-oxotetradecanoyl-CoA + NADPH => NADP(+) + (S)-3-hydroxytetradecanoyl-CoA  (endoplasmic reticulum membrane)
   Genes: YALI0A06787g
   Evidence: PMID 22345606
   Note: Reaction included due to orthology and bidirectional BLAST with S. cerevisiae gene, added by getModelFromHomology

39. B-hydroxyacyl-CoA dehydratase (trans-tetradec-2-enoyl-CoA), EC 4.2.1.134
   (S)-3-hydroxytetradecanoyl-CoA <=> H2O + trans-tetradec-2-enoyl-CoA  (endoplasmic reticulum membrane)
   Genes: YALI0F11935g
   Evidence: PMID 22345606
   Note: Reaction included due to orthology with S. cerevisiae gene, added by getModelFromHomology

40. trans-2-enoyl-CoA reductase (n-C14:0CoA), EC 1.3.1.93
   H+ + NADPH + trans-tetradec-2-enoyl-CoA => myristoyl-CoA + NADP(+)  (endoplasmic reticulum membrane)
   Genes: YALI0A04983g
   Evidence: PMID 22345606
   Note: Reaction included due to orthology with S. cerevisiae gene, added by getModelFromHomology

41. elongase I (3-oxopalmitoyl-CoA), EC 2.3.1.199
   malonyl-CoA + H+ + myristoyl-CoA => CO2 + CoA + 3-oxopalmitoyl-CoA  (endoplasmic reticulum membrane)
   Genes: YALI0B20196g
   Evidence: PMID 22345606
   Note: Reaction included due to bidirectional BLAST with S. cerevisiae gene, added by getModelFromHomology

42. B-ketoacyl-CoA reductase ((S)-3-hydroxypalmitoyl-CoA), EC 1.1.1.330
   H+ + 3-oxopalmitoyl-CoA + NADPH => NADP(+) + (S)-3-hydroxypalmitoyl-CoA  (endoplasmic reticulum membrane)
   Genes: YALI0A06787g
   Evidence: PMID 22345606
   Note: Reaction included due to orthology and bidirectional BLAST with S. cerevisiae gene, added by getModelFromHomology

43. B-hydroxyacyl-CoA dehydratase (trans-hexadec-2-enoyl-CoA), EC 4.2.1.134
   (S)-3-hydroxypalmitoyl-CoA <=> H2O + trans-hexadec-2-enoyl-CoA  (endoplasmic reticulum membrane)
   Genes: YALI0F11935g
   Evidence: PMID 22345606
   Note: Reaction included due to orthology with S. cerevisiae gene, added by getModelFromHomology

44. trans-2-enoyl-CoA reductase (n-C16:0CoA), EC 1.3.1.93
   H+ + NADPH + trans-hexadec-2-enoyl-CoA => palmitoyl-CoA + NADP(+)  (endoplasmic reticulum membrane)
   Genes: YALI0A04983g
   Evidence: PMID 22345606
   Note: Reaction included due to orthology with S. cerevisiae gene, added by getModelFromHomology

45. elongase II (3-oxooctadecanoyl-CoA), EC 2.3.1.199
   malonyl-CoA + H+ + palmitoyl-CoA => CO2 + CoA + 3-oxooctadecanoyl-CoA  (endoplasmic reticulum membrane)
   Genes: YALI0B20196g
   Evidence: PMID 22345606
   Note: Reaction included due to bidirectional BLAST with S. cerevisiae gene, added by getModelFromHomology

46. B-ketoacyl-CoA reductase (3-hydroxyoctadecanoyl-CoA), EC 1.1.1.330
   H+ + 3-oxooctadecanoyl-CoA + NADPH => NADP(+) + 3-hydroxyoctadecanoyl-CoA  (endoplasmic reticulum membrane)
   Genes: YALI0A06787g
   Evidence: PMID 22345606
   Note: Reaction included due to orthology and bidirectional BLAST with S. cerevisiae gene, added by getModelFromHomology

47. B-hydroxyacyl-CoA dehydratase (trans-octadec-2-enoyl-CoA), EC 4.2.1.134
   3-hydroxyoctadecanoyl-CoA <=> H2O + trans-octadec-2-enoyl-CoA  (endoplasmic reticulum membrane)
   Genes: YALI0F11935g
   Evidence: PMID 22345606
   Note: Reaction included due to orthology with S. cerevisiae gene, added by getModelFromHomology

48. trans-2-enoyl-CoA reductase (n-C18:0CoA), EC 1.3.1.93
   H+ + NADPH + trans-octadec-2-enoyl-CoA => stearoyl-CoA + NADP(+)  (endoplasmic reticulum membrane)
   Genes: YALI0A04983g
   Evidence: PMID 22345606
   Note: Reaction included due to orthology with S. cerevisiae gene, added by getModelFromHomology

49. elongase II or III (3-oxoicosanoyl-CoA), EC 2.3.1.199
   malonyl-CoA + H+ + stearoyl-CoA => CO2 + CoA + 3-oxoicosanoyl-CoA  (endoplasmic reticulum membrane)
   Genes: YALI0B20196g
   Evidence: PMID 22345606
   Note: Reaction included due to orthology and bidirectional BLAST with S. cerevisiae gene, added by getModelFromHomology

50. B-ketoacyl-CoA reductase (3-hydroxyicosanoyl-CoA), EC 1.1.1.330
   H+ + 3-oxoicosanoyl-CoA + NADPH => NADP(+) + 3-hydroxyicosanoyl-CoA  (endoplasmic reticulum membrane)
   Genes: YALI0A06787g
   Evidence: PMID 22345606
   Note: Reaction included due to orthology and bidirectional BLAST with S. cerevisiae gene, added by getModelFromHomology

51. B-hydroxyacyl-CoA dehydratase (trans-icos-2-enoyl-CoA), EC 4.2.1.134
   3-hydroxyicosanoyl-CoA <=> H2O + trans-icos-2-enoyl-CoA  (endoplasmic reticulum membrane)
   Genes: YALI0F11935g
   Evidence: PMID 22345606
   Note: Reaction included due to orthology with S. cerevisiae gene, added by getModelFromHomology

52. trans-2-enoyl-CoA reductase (n-C20:0CoA), EC 1.3.1.93
   H+ + NADPH + trans-icos-2-enoyl-CoA => icosanoyl-CoA + NADP(+)  (endoplasmic reticulum membrane)
   Genes: YALI0A04983g
   Evidence: PMID 22345606
   Note: Reaction included due to orthology with S. cerevisiae gene, added by getModelFromHomology

53. elongase II or III (3-oxodocosanoyl-CoA), EC 2.3.1.199
   malonyl-CoA + H+ + icosanoyl-CoA => CO2 + CoA + 3-oxodocosanoyl-CoA  (endoplasmic reticulum membrane)
   Genes: YALI0B20196g
   Evidence: PMID 22345606
   Note: Reaction included due to orthology and bidirectional BLAST with S. cerevisiae gene, added by getModelFromHomology

54. B-ketoacyl-CoA reductase (3-hydroxydocosanoyl-CoA), EC 1.1.1.330
   H+ + 3-oxodocosanoyl-CoA + NADPH => NADP(+) + 3-hydroxydocosanoyl-CoA  (endoplasmic reticulum membrane)
   Genes: YALI0A06787g
   Evidence: PMID 22345606
   Note: Reaction included due to orthology and bidirectional BLAST with S. cerevisiae gene, added by getModelFromHomology

55. B-hydroxyacyl-CoA dehydratase (trans-docos-2-enoyl-CoA), EC 4.2.1.134
   3-hydroxydocosanoyl-CoA <=> H2O + trans-docos-2-enoyl-CoA  (endoplasmic reticulum membrane)
   Genes: YALI0F11935g
   Evidence: PMID 22345606
   Note: Reaction included due to orthology with S. cerevisiae gene, added by getModelFromHomology

56. trans-2-enoyl-CoA reductase (n-C22:0CoA), EC 1.3.1.93
   H+ + NADPH + trans-docos-2-enoyl-CoA => docosanoyl-CoA + NADP(+)  (endoplasmic reticulum membrane)
   Genes: YALI0A04983g
   Evidence: PMID 22345606
   Note: Reaction included due to orthology with S. cerevisiae gene, added by getModelFromHomology

57. elongase II or III (3-oxotetracosanoyl-CoA), EC 2.3.1.199
   malonyl-CoA + H+ + docosanoyl-CoA => CO2 + CoA + 3-oxotetracosanoyl-CoA  (endoplasmic reticulum membrane)
   Genes: YALI0B20196g
   Evidence: PMID 22345606
   Note: Reaction included due to orthology and bidirectional BLAST with S. cerevisiae gene, added by getModelFromHomology

58. B-ketoacyl-CoA reductase (3-hydroxytetracosanoyl-CoA), EC 1.1.1.330
   H+ + 3-oxotetracosanoyl-CoA + NADPH => NADP(+) + 3-hydroxytetracosanoyl-CoA  (endoplasmic reticulum membrane)
   Genes: YALI0A06787g
   Evidence: PMID 22345606
   Note: Reaction included due to orthology and bidirectional BLAST with S. cerevisiae gene, added by getModelFromHomology

59. B-hydroxyacyl-CoA dehydratase (trans-tetracos-2-enoyl-CoA), EC 4.2.1.134
   3-hydroxytetracosanoyl-CoA <=> H2O + trans-tetracos-2-enoyl-CoA  (endoplasmic reticulum membrane)
   Genes: YALI0F11935g
   Evidence: PMID 22345606
   Note: Reaction included due to orthology with S. cerevisiae gene, added by getModelFromHomology

60. trans-2-enoyl-CoA reductase (n-C24:0CoA), EC 1.3.1.93
   H+ + NADPH + trans-tetracos-2-enoyl-CoA => tetracosanoyl-CoA + NADP(+)  (endoplasmic reticulum membrane)
   Genes: YALI0A04983g
   Evidence: PMID 22345606
   Note: Reaction included due to orthology with S. cerevisiae gene, added by getModelFromHomology

61. elongase III (3-oxohexacosanoyl-CoA), EC 2.3.1.199
   malonyl-CoA + H+ + tetracosanoyl-CoA => CO2 + CoA + 3-oxohexacosanoyl-CoA  (endoplasmic reticulum membrane)
   Genes: YALI0B20196g
   Evidence: PMID 22345606
   Note: Reaction included due to orthology and bidirectional BLAST with S. cerevisiae gene, added by getModelFromHomology

62. B-ketoacyl-CoA reductase ((S)-3-hydroxyhexacosanoyl-CoA), EC 1.1.1.330
   H+ + 3-oxohexacosanoyl-CoA + NADPH => NADP(+) + (S)-3-hydroxyhexacosanoyl-CoA  (endoplasmic reticulum membrane)
   Genes: YALI0A06787g
   Evidence: PMID 22345606
   Note: Reaction included due to orthology and bidirectional BLAST with S. cerevisiae gene, added by getModelFromHomology

63. B-hydroxyacyl-CoA dehydratase (trans-hexacos-2-enoyl-CoA), EC 4.2.1.134
   (S)-3-hydroxyhexacosanoyl-CoA <=> H2O + trans-hexacos-2-enoyl-CoA  (endoplasmic reticulum membrane)
   Genes: YALI0F11935g
   Evidence: PMID 22345606
   Note: Reaction included due to orthology with S. cerevisiae gene, added by getModelFromHomology

64. trans-2-enoyl-CoA reductase (n-C26:0CoA), EC 1.3.1.93
   H+ + NADPH + trans-hexacos-2-enoyl-CoA => NADP(+) + hexacosanoyl-CoA  (endoplasmic reticulum membrane)
   Genes: YALI0A04983g
   Evidence: PMID 22345606
   Note: Reaction included due to orthology with S. cerevisiae gene, added by getModelFromHomology

65. stearoyl-CoA desaturase (n-C18:0CoA - n-C18:1CoA), ER membrane, EC 1.14.19.1
   H+ + stearoyl-CoA + oxygen + NADH => 2 H2O + NAD + oleoyl-CoA  (endoplasmic reticulum membrane)
   Genes: YALI0C05951g
   Evidence: PMID 22345606
   Note: Reaction included due to orthology and bidirectional BLAST with S. cerevisiae gene, added by getModelFromHomology

66. fatty-acid--CoA ligase (octadecenoate), ER membrane, EC 6.2.1.3
   CoA + ATP + oleate <=> oleoyl-CoA + AMP + diphosphate  (endoplasmic reticulum membrane)
   Genes: YALI0D17864g
   Evidence: PMID 22345606
   Note: Reaction included due to orthology and bidirectional BLAST with S. cerevisiae gene, added by getModelFromHomology

67. fatty-acid--CoA ligase (octadecanoate), ER membrane, EC 6.2.1.3
   CoA + ATP + stearate <=> stearoyl-CoA + AMP + diphosphate  (endoplasmic reticulum membrane)
   Genes: YALI0D17864g
   Evidence: PMID 22345606
   Note: Reaction included due to orthology and bidirectional BLAST with S. cerevisiae gene, added by getModelFromHomology

68. palmitoyl-CoA desaturase (n-C16:0CoA - n-C16:1CoA), ER membrane, EC 1.14.19.1
   H+ + palmitoyl-CoA + oxygen + NADH => 2 H2O + palmitoleoyl-CoA + NAD  (endoplasmic reticulum membrane)
   Genes: YALI0C05951g
   Evidence: PMID 22345606
   Note: Reaction included due to orthology and bidirectional BLAST with S. cerevisiae gene, added by getModelFromHomology

69. fatty-acid--CoA ligase (hexadecenoate), ER membrane, EC 6.2.1.3
   CoA + ATP + palmitoleate <=> palmitoleoyl-CoA + AMP + diphosphate  (endoplasmic reticulum membrane)
   Genes: YALI0D17864g
   Evidence: PMID 22345606
   Note: Reaction included due to orthology and bidirectional BLAST with S. cerevisiae gene, added by getModelFromHomology

70. fatty-acid--CoA ligase (hexadecanoate), ER membrane, EC 6.2.1.3
   CoA + ATP + palmitate <=> palmitoyl-CoA + AMP + diphosphate  (endoplasmic reticulum membrane)
   Genes: YALI0D17864g
   Evidence: PMID 22345606
   Note: Reaction included due to orthology and bidirectional BLAST with S. cerevisiae gene, added by getModelFromHomology

71. fatty-acid--CoA ligase (tetradecanoate), ER membrane, EC 6.2.1.3
   CoA + ATP + myristate <=> myristoyl-CoA + AMP + diphosphate  (endoplasmic reticulum membrane)
   Genes: YALI0D17864g
   Evidence: PMID 22345606
   Note: Reaction included due to orthology and bidirectional BLAST with S. cerevisiae gene, added by getModelFromHomology

72. fatty-acid--CoA ligase (dodecanoate), lipid particle, EC 6.2.1.3
   CoA + ATP + laurate <=> diphosphate + AMP + lauroyl-CoA  (lipid particle)
   Genes: YALI0D17864g
   Evidence: PMID 22345606
   Note: Reaction included due to orthology and bidirectional BLAST with S. cerevisiae gene, added by getModelFromHomology

73. fatty-acid--CoA ligase (tetradecanoate), lipid particle, EC 6.2.1.3
   CoA + ATP + myristate <=> diphosphate + AMP + myristoyl-CoA  (lipid particle)
   Genes: YALI0D17864g
   Evidence: PMID 22345606
   Note: Reaction included due to orthology and bidirectional BLAST with S. cerevisiae gene, added by getModelFromHomology

74. fatty-acid--CoA ligase (hexadecanoate), lipid particle, EC 6.2.1.3
   CoA + ATP + palmitate <=> diphosphate + AMP + palmitoyl-CoA  (lipid particle)
   Genes: YALI0D17864g
   Evidence: PMID 22345606
   Note: Reaction included due to orthology and bidirectional BLAST with S. cerevisiae gene, added by getModelFromHomology

75. fatty-acid--CoA ligase (hexadecenoate), lipid particle, EC 6.2.1.3
   CoA + ATP + palmitoleate <=> diphosphate + AMP + palmitoleoyl-CoA  (lipid particle)
   Genes: YALI0D17864g
   Evidence: PMID 22345606
   Note: Reaction included due to orthology and bidirectional BLAST with S. cerevisiae gene, added by getModelFromHomology

76. fatty-acid--CoA ligase (octadecanoate), lipid particle, EC 6.2.1.3
   CoA + ATP + stearate <=> diphosphate + AMP + stearoyl-CoA  (lipid particle)
   Genes: YALI0D17864g
   Evidence: PMID 22345606
   Note: Reaction included due to orthology and bidirectional BLAST with S. cerevisiae gene, added by getModelFromHomology

77. fatty-acid--CoA ligase (octadecenoate), lipid particle, EC 6.2.1.3
   CoA + ATP + oleate <=> diphosphate + AMP + oleoyl-CoA  (lipid particle)
   Genes: YALI0D17864g
   Evidence: PMID 22345606
   Note: Reaction included due to orthology and bidirectional BLAST with S. cerevisiae gene, added by getModelFromHomology

78. fatty-acid--CoA ligase (arachidate), cell envelope, EC 6.2.1.3
   ATP + CoA + arachidate <=> AMP + diphosphate + icosanoyl-CoA  (cell envelope)
   Genes: YALI0D17864g
   Evidence: PMID 22345606
   Note: Reaction included due to orthology and bidirectional BLAST with S. cerevisiae gene, added by getModelFromHomology

79. fatty-acid--CoA ligase (behenate), cell envelope, EC 6.2.1.3
   ATP + CoA + behenate <=> AMP + diphosphate + docosanoyl-CoA  (cell envelope)
   Genes: YALI0D17864g
   Evidence: PMID 22345606
   Note: Reaction included due to orthology and bidirectional BLAST with S. cerevisiae gene, added by getModelFromHomology

80. fatty-acid--CoA ligase (lignoceric acid), cell envelope, EC 6.2.1.3
   ATP + CoA + lignoceric acid <=> AMP + diphosphate + tetracosanoyl-CoA  (cell envelope)
   Genes: YALI0D17864g
   Evidence: PMID 22345606
   Note: Reaction included due to orthology and bidirectional BLAST with S. cerevisiae gene, added by getModelFromHomology

81. fatty-acid--CoA ligase (cerotic acid), cell envelope, EC 6.2.1.3
   ATP + CoA + cerotic acid <=> AMP + diphosphate + hexacosanoyl-CoA  (cell envelope)
   Genes: YALI0D17864g
   Evidence: PMID 22345606
   Note: Reaction included due to orthology and bidirectional BLAST with S. cerevisiae gene, added by getModelFromHomology

82. acyl-CoA oxidase (palmitoleoyl-CoA), EC 1.3.3.6
   oxygen + palmitoleoyl-CoA => hydrogen peroxide + trans-2,cis-9-hexadecadienoyl-CoA  (peroxisome)
   Genes: YALI0E32835g or YALI0E06567g or YALI0D24750g or YALI0C23859g or YALI0E27654g or YALI0F10857g
   Evidence: PMID 12697341
   Note: POX2, POX4, POX5

83. acyl-CoA oxidase (oleoyl-CoA), EC 1.3.3.6
   oleoyl-CoA + oxygen => hydrogen peroxide + trans-2,cis-9-octadecadienoyl-CoA  (peroxisome)
   Genes: YALI0E32835g or YALI0E06567g or YALI0D24750g or YALI0C23859g or YALI0E27654g or YALI0F10857g
   Evidence: PMID 12697341
   Note: POX2, POX4, POX5

84. acetyl-CoA C-acyltransferase (acetyl-CoA), EC 2.3.1.16
   CoA + acetoacetyl-CoA => 2 acetyl-CoA  (peroxisome)
   Genes: YALI0E18568g
   Evidence: PMID 12697341
   Note: Reaction included due to orthology and bidirectional BLAST with S. cerevisiae gene, added by getModelFromHomology

85. acetyl-CoA C-acyltransferase (butanoyl-CoA), EC 2.3.1.16
   CoA + 3-oxohexanoyl-CoA => acetyl-CoA + butanoyl-CoA  (peroxisome)
   Genes: YALI0E18568g
   Evidence: PMID 12697341
   Note: Reaction included due to orthology and bidirectional BLAST with S. cerevisiae gene, added by getModelFromHomology

86. acyl-CoA oxidase (butanoyl-CoA), EC 1.3.3.6
   oxygen + butanoyl-CoA => hydrogen peroxide + trans-but-2-enoyl-CoA  (peroxisome)
   Genes: YALI0D24750g or YALI0D27654g or YALI0C23859g
   Evidence: PMID 12697341
   Note: POX3, POX4, POX5

87. acetyl-CoA C-acyltransferase (hexanoyl-CoA), EC 2.3.1.16
   CoA + 3-oxooctanoyl-CoA => acetyl-CoA + hexanoyl-CoA  (peroxisome)
   Genes: YALI0E18568g
   Evidence: PMID 12697341
   Note: Reaction included due to orthology and bidirectional BLAST with S. cerevisiae gene, added by getModelFromHomology

88. acyl-CoA oxidase (hexanoyl-CoA), EC 1.3.3.6
   oxygen + hexanoyl-CoA => hydrogen peroxide + trans-hex-2-enoyl-CoA  (peroxisome)
   Genes: YALI0D24750g or YALI0D27654g or YALI0C23859g
   Evidence: PMID 12697341
   Note: POX3, POX4, POX5

89. acetyl-CoA C-acyltransferase (stearoyl-CoA), EC 2.3.1.16
   CoA + 3-oxoicosanoyl-CoA => acetyl-CoA + stearoyl-CoA  (peroxisome)
   Genes: YALI0E18568g
   Evidence: PMID 12697341
   Note: Reaction included due to orthology and bidirectional BLAST with S. cerevisiae gene, added by getModelFromHomology

90. acyl-CoA oxidase (octadecanoyl-CoA), EC 1.3.3.6
   oxygen + stearoyl-CoA => hydrogen peroxide + trans-octadec-2-enoyl-CoA  (peroxisome)
   Genes: YALI0D24750g

91. acetyl-CoA C-acyltransferase (icosanoyl-CoA), EC 2.3.1.16
   CoA + 3-oxodocosanoyl-CoA => acetyl-CoA + icosanoyl-CoA  (peroxisome)
   Genes: YALI0E18568g
   Evidence: PMID 12697341
   Note: Reaction included due to orthology and bidirectional BLAST with S. cerevisiae gene, added by getModelFromHomology

92. acyl-CoA oxidase (icosanoyl-CoA), EC 1.3.3.6
   oxygen + icosanoyl-CoA => hydrogen peroxide + trans-icos-2-enoyl-CoA  (peroxisome)
   Genes: YALI0E32835g or YALI0E06567g or YALI0D24750g or YALI0C23859g or YALI0E27654g or YALI0F10857g
   Evidence: PMID 12697341
   Note: POX2, POX4, POX5

93. acetyl-CoA C-acyltransferase (docosanoyl-CoA), EC 2.3.1.16
   CoA + 3-oxotetracosanoyl-CoA => acetyl-CoA + docosanoyl-CoA  (peroxisome)
   Genes: YALI0E18568g
   Evidence: PMID 12697341
   Note: Reaction included due to orthology and bidirectional BLAST with S. cerevisiae gene, added by getModelFromHomology

94. acyl-CoA oxidase (docosanoyl-CoA), EC 1.3.3.6
   oxygen + docosanoyl-CoA => hydrogen peroxide + trans-docos-2-enoyl-CoA  (peroxisome)
   Genes: YALI0E32835g or YALI0E06567g or YALI0D24750g or YALI0C23859g or YALI0E27654g or YALI0F10857g
   Evidence: PMID 12697341
   Note: POX2, POX4, POX5

95. acetyl-CoA C-acyltransferase (cis-tetradec-7-enoyl-CoA), EC 2.3.1.16
   CoA + 3-oxo-cis-hexadec-9-enoyl-CoA => acetyl-CoA + cis-tetradec-7-enoyl-CoA  (peroxisome)
   Genes: YALI0E18568g
   Evidence: PMID 12697341
   Note: Reaction included due to orthology and bidirectional BLAST with S. cerevisiae gene, added by getModelFromHomology

96. acyl-CoA oxidase (cis-tetradec-7-enoyl-CoA), EC 1.3.3.6
   oxygen + cis-tetradec-7-enoyl-CoA => hydrogen peroxide + trans-2,cis-7-tetradecadienoyl-CoA  (peroxisome)
   Genes: YALI0E32835g or YALI0E06567g or YALI0D24750g or YALI0C23859g or YALI0E27654g or YALI0F10857g
   Evidence: PMID 12697341
   Note: POX2, POX4, POX5

97. acetyl-CoA C-acyltransferase (cis-dodec-5-enoyl-CoA), EC 2.3.1.16
   CoA + 3-oxo-cis-tetradec-7-enoyl-CoA => acetyl-CoA + cis-dodec-5-enoyl-CoA  (peroxisome)
   Genes: YALI0E18568g
   Evidence: PMID 12697341
   Note: Reaction included due to orthology and bidirectional BLAST with S. cerevisiae gene, added by getModelFromHomology

98. acyl-CoA oxidase (cis-dodec-5-enoyl-CoA), EC 1.3.3.6
   oxygen + cis-dodec-5-enoyl-CoA => hydrogen peroxide + trans-2,cis-5-dodecadienoyl-CoA  (peroxisome)
   Genes: YALI0E32835g or YALI0E06567g or YALI0D24750g or YALI0C23859g or YALI0E27654g or YALI0F10857g
   Evidence: PMID 12697341
   Note: POX2, POX4, POX5

99. acetyl-CoA C-acyltransferase (cis-dec-3-enoyl-CoA), EC 2.3.1.16
   CoA + 3-oxo-cis-dodec-5-enoyl-CoA => acetyl-CoA + cis-dec-3-enoyl-CoA  (peroxisome)
   Genes: YALI0E18568g
   Evidence: PMID 12697341
   Note: Reaction included due to orthology and bidirectional BLAST with S. cerevisiae gene, added by getModelFromHomology

100. acetyl-CoA C-acyltransferase (cis-hexadec-7-enoyl-CoA), EC 2.3.1.16
   CoA + 3-oxo-cis-octadec-9-enoyl-CoA => acetyl-CoA + cis-hexadec-7-enoyl-CoA  (peroxisome)
   Genes: YALI0E18568g
   Evidence: PMID 12697341
   Note: Reaction included due to orthology and bidirectional BLAST with S. cerevisiae gene, added by getModelFromHomology

101. acyl-CoA oxidase (cis-hexadec-7-enoyl-CoA), EC 1.3.3.6
   oxygen + cis-hexadec-7-enoyl-CoA => hydrogen peroxide + trans-2,cis-7-hexadecadienoyl-CoA  (peroxisome)
   Genes: YALI0E32835g or YALI0E06567g or YALI0D24750g or YALI0C23859g or YALI0E27654g or YALI0F10857g
   Evidence: PMID 12697341
   Note: POX2, POX4, POX5

102. acetyl-CoA C-acyltransferase (cis-tetradec-5-enoyl-CoA), EC 2.3.1.16
   CoA + 3-oxo-cis-hexadec-7-enoyl-CoA => acetyl-CoA + cis-tetradec-5-enoyl-CoA  (peroxisome)
   Genes: YALI0E18568g
   Evidence: PMID 12697341
   Note: Reaction included due to orthology and bidirectional BLAST with S. cerevisiae gene, added by getModelFromHomology

103. acyl-CoA oxidase (cis-tetradec-5-enoyl-CoA), EC 1.3.3.6
   oxygen + cis-tetradec-5-enoyl-CoA => hydrogen peroxide + trans-2,cis-5-tetradecadienoyl-CoA  (peroxisome)
   Genes: YALI0E32835g or YALI0E06567g or YALI0D24750g or YALI0C23859g or YALI0E27654g or YALI0F10857g
   Evidence: PMID 12697341
   Note: POX2, POX4, POX5

104. acetyl-CoA C-acyltransferase (cis-dodec-3-enoyl-CoA), EC 2.3.1.16
   CoA + 3-oxo-cis-tetradec-5-enoyl-CoA => acetyl-CoA + cis-dodec-3-enoyl-CoA  (peroxisome)
   Genes: YALI0E18568g
   Evidence: PMID 12697341
   Note: Reaction included due to orthology and bidirectional BLAST with S. cerevisiae gene, added by getModelFromHomology

105. fatty-acid--CoA ligase (butyrate), EC 6.2.1.3
   ATP + CoA + butyrate => AMP + butanoyl-CoA + diphosphate  (peroxisome)
   Genes: YALI0E16016g
   Note: Reaction curated by previous model reconstruction (iNL895, iYL619_PCP, etc.)

106. peroxisomal acyl-CoA thioesterase (18:2), EC 3.1.2.2
   H2O + linoleoyl-CoA => CoA + H+ + linoleate  (peroxisome)
   Genes: YALI0F14729g
   Note: Manual curation from iYali4

Genes: YALI0E18568g, YALI0B08536g, YALI0E11099g, YALI0C11407g, YALI0E30591g, YALI0D24750g, YALI0C23859g, YALI0E06567g, YALI0E27654g, YALI0E32835g, YALI0F10857g, YALI0E15378g, YALI0F22121g, YALI0E16016g, YALI0F30679g, YALI0A19096g, YALI0C19624g, YALI0D14850g, YALI0D24629g, YALI0F29975g, YALI0E18590g, YALI0B15059g, YALI0B19382g, YALI0C19965g, YALI0D05929g, YALI0B20196g, YALI0A06787g, YALI0F11935g, YALI0A04983g, YALI0C05951g, YALI0D17864g, YALI0D27654g, YALI0F14729g

Subsystem: Fatty acid metabolism